Glucosinolate biosynthesis in Listeria monocytogenes serotype 1/2a str. 95-0093
Subsystem of 1196177.3 (emmamglass/PATHGENN), a genome-scale metabolic model of Listeria monocytogenes serotype 1/2a str. 95-0093. It holds 6 reactions and 1 gene.
The model file names no subsystems; reactions are grouped by the subsystem or pathway that their identifiers have in BiGG, VMH, KEGG or MetaCyc, so a group may be only a fragment of its pathway.
The model names genes by KEGG entries, such as lmn:LM5578_2191. These are probably homologs, not this organism's own genes.

reaction | equation | compartment | EC | gene rule | PMID
2-(2'-methylthio)ethylmalate hydroxymutase | 2-(2'-Methylthio)ethylmalate <=> 3-(2'-Methylthio)ethylmalate | cytosol | 5.4.4.- | lmn:LM5578_2191 | -
2-(3'-methylthio)heptylmalate hydroxymutase | 2-(7'-Methylthio)heptylmalate <=> 3-(7'-Methylthio)heptylmalate | cytosol | 5.4.4.- | lmn:LM5578_2191 | -
2-(3'-methylthio)butylmalate hydroxymutase | 2-(4'-Methylthio)butylmalate <=> 3-(4'-Methylthio)butylmalate | cytosol | 5.4.4.- | lmn:LM5578_2191 | -
2-(3'-methylthio)pentylmalate hydroxymutase | 2-(5'-Methylthio)pentylmalate <=> 3-(5'-Methylthio)pentylmalate | cytosol | 5.4.4.- | lmn:LM5578_2191 | -
2-(3'-methylthio)hexylmalate hydroxymutase | 2-(6'-Methylthio)hexylmalate <=> 3-(6'-Methylthio)hexylmalate | cytosol | 5.4.4.- | lmn:LM5578_2191 | -
2-(3'-methylthio)propylmalate hydroxymutase | 2-(3'-Methylthio)propylmalate <=> 3-(3'-Methylthio)propylmalate | cytosol | 5.4.4.- | lmn:LM5578_2191 | -